allOutput (diCenzo-GC/S_meliloti_pSymA_swapping): Glycerolipid metabolism
Organism: an organism or community that the file does not name
6 reactions and 22 genes.
The model file names no subsystems; reactions are grouped by the subsystem or pathway that their identifiers have in BiGG, VMH, KEGG or MetaCyc, so a group may be only a fragment of its pathway.

reaction | equation | compartment | EC | gene rule | PMID
rxn07172: UDP-sulfoquinovose:diacylglycerol alpha-D-sulfoquinovosyltransferase | 1,2-Diacyl-sn-glycerol dioctadec-11-enoyl + UDP-6-sulfoquinovose <=> H+ + UDP + SQDG | cytosol | 2.4.1.- | Annotated_BL225C.CDS.9710 and Annotated_BL225C.CDS.9711 | -
rxn00615_c0: ATP:glycerol 3-phosphotransferase | ATP + Glycerol <=> ADP + Glycerol-3-phosphate | cytosol | 2.7.1.30 | Annotated_BL225C.CDS.12268 | -
rxn00762_c0: Glycerol:NAD+ oxidoreductase | NAD + Glycerol <=> NADH + H+ + Glycerone | cytosol | 1.1.1.6 | Annotated_BL225C.CDS.9511 | -
rxn00744_c0: ATP:glycerone phosphotransferase | ATP + Glycerone <=> ADP + Glycerone-phosphate | cytosol | 2.7.1.29 | Annotated_BL225C.CDS.13476 or (Annotated_BL225C.CDS.13076 or Annotated_BL225C.CDS.13074) or (Annotated_BL225C.CDS.13073 or Annotated_BL225C.CDS.13075) | -
rxn00763_c0: Glycerol:NAD+ oxidoreductase | NAD + Glycerol <=> NADH + H+ + D-Glyceraldehyde | cytosol | 1.1.1.-, 1.1.1.1, 1.1.1.21 | (Annotated_BL225C.CDS.7727 or Annotated_BL225C.CDS.9655 or Annotated_BL225C.CDS.9406 or Annotated_BL225C.CDS.9813 or Annotated_BL225C.CDS.11716 or Annotated_BL225C.CDS.8883 or Annotated_BL225C.CDS.11080 or Annotated_BL225C.CDS.9167) or (Annotated_BL225C.CDS.11286) | -
rxn01286_c0: D-Glyceraldehyde:NAD+ oxidoreductase | NAD + H2O + D-Glyceraldehyde => NADH + 2 H+ + Glycerate | cytosol | 1.2.1.3 | (Annotated_BL225C.CDS.11514 or Annotated_BL225C.CDS.11056) or (Annotated_BL225C.CDS.4108 or Annotated_BL225C.CDS.4109) | -

Genes: Annotated_BL225C.CDS.9710, Annotated_BL225C.CDS.9711, Annotated_BL225C.CDS.12268, Annotated_BL225C.CDS.13476, Annotated_BL225C.CDS.13076, Annotated_BL225C.CDS.13074, Annotated_BL225C.CDS.13073, Annotated_BL225C.CDS.13075, Annotated_BL225C.CDS.9511, Annotated_BL225C.CDS.7727, Annotated_BL225C.CDS.9655, Annotated_BL225C.CDS.9406, Annotated_BL225C.CDS.9813, Annotated_BL225C.CDS.11716, Annotated_BL225C.CDS.8883, Annotated_BL225C.CDS.11080, Annotated_BL225C.CDS.9167, Annotated_BL225C.CDS.11286, Annotated_BL225C.CDS.11514, Annotated_BL225C.CDS.11056, Annotated_BL225C.CDS.4108, Annotated_BL225C.CDS.4109